AGORA2 Salmonella enterica subsp enterica serovar Agona str 59 F 08: Zeatin biosynthesis
Organism: Salmonella enterica subsp enterica serovar Agona str 59 F 08
3 reactions and 3 genes.

1. 2-Isopentenyl-diphosphate:ATP delta2-isopentenyltransferase
   ATP + Dimethylallyl diphosphate + H+ <-> Isopentenyladenosine-5-triphosphate + Diphosphate  (cytosol)
   Genes: SA59_RS15270 or WP_000764711.1

2. O-Acetyl-L-serine acetate-lyase (adding N6-substituted adenine)
   O-Acetyl-L-serine + trans-Zeatin <-> Acetate + H+ + Lupinate  (cytosol)
   Genes: WP_001109234.1

3. 2-Isopentenyl-diphosphate:ADP delta2-isopentenyltransferase
   ADP + Dimethylallyl diphosphate + H+ <-> Isopnetenyladenosine-5-diphosphate + Diphosphate  (cytosol)
   Genes: SA59_RS15270 or WP_000764711.1

Genes: SA59_RS15270, WP_000764711.1, WP_001109234.1